output_orthofinder_from_IAI1 (PaulineGHG/aucomana), a genome-scale metabolic model of an organism or community that the file does not name: subsystems with one or two reactions (part 6 of 6)

ubiquinol-10 biosynthesis (prokaryotic)
1. 3-octaprenyl-4-hydroxybenzoate decarboxylase (RXN-9231)
   H+ + 4-hydroxy-3-decaprenylbenzoate => 2-decaprenylphenol + CO2  (cytosol)
   Genes: c4790

ubiquinol-9 biosynthesis (prokaryotic)
1. 3-octaprenyl-4-hydroxybenzoate decarboxylase (RXN-9238)
   4-hydroxy-3-nonaprenylbenzoate + H+ => 2-nonaprenylphenol + CO2  (cytosol)
   Genes: c4790

plastoquinol-9 biosynthesis II
1. 3-octaprenyl-4-hydroxybenzoate decarboxylase (RXN-9238)
   4-hydroxy-3-nonaprenylbenzoate + H+ => 2-nonaprenylphenol + CO2  (cytosol)
   Genes: c4790

dibenzothiophene desulfurization
1. 4-hydroxyphenylacetate 3-monooxygenase small component, Flavin:NADH reductase (RXN-9510)
   FMN + NADH + 2 H+ => FMNH2 + NAD+  (cytosol)
   Genes: (c4791) or (c1144)

sphingosine and sphingosine-1-phosphate metabolism
1. acyl-CoA synthetase (long-chain-fatty-acid--CoA ligase) (RXN-9623)
   palmitate + coenzyme A + ATP => palmitoyl-CoA + diphosphate + AMP  (cytosol)
   Genes: c2209

ceramide and sphingolipid recycling and degradation (yeast)
1. acyl-CoA synthetase (long-chain-fatty-acid--CoA ligase) (RXN-9623)
   palmitate + coenzyme A + ATP => palmitoyl-CoA + diphosphate + AMP  (cytosol)
   Genes: c2209

stearate biosynthesis I (animals and fungi)
1. acyl-CoA synthetase (long-chain-fatty-acid--CoA ligase) (RXN-9623)
   palmitate + coenzyme A + ATP => palmitoyl-CoA + diphosphate + AMP  (cytosol)
   Genes: c2209

linoleate biosynthesis II (animals)
1. acyl-CoA synthetase (long-chain-fatty-acid--CoA ligase) (RXN-9644)
   oleate + coenzyme A + ATP => oleoyl-CoA + AMP + diphosphate  (cytosol)
   Genes: c2209

oleate biosynthesis I (plants)
1. acyl-CoA synthetase (long-chain-fatty-acid--CoA ligase) (RXN-9644)
   oleate + coenzyme A + ATP => oleoyl-CoA + AMP + diphosphate  (cytosol)
   Genes: c2209

dimethylsulfoniopropanoate biosynthesis II (Spartina)
1. betaine aldehyde dehydrogenase, NAD-dependent (RXN-9758)
   H2O + NAD+ + dimethyl(3-oxopropyl)sulfanium => dimethylsulfoniopropanoate + NADH + 2 H+  (cytosol)
   Genes: c0432

dimethylsulfoniopropanoate biosynthesis I (Wollastonia)
1. betaine aldehyde dehydrogenase, NAD-dependent (RXN-9758)
   H2O + NAD+ + dimethyl(3-oxopropyl)sulfanium => dimethylsulfoniopropanoate + NADH + 2 H+  (cytosol)
   Genes: c0432

arsenate detoxification III
1. arsenate reductase (RXN-982)
   arsenate + glutathione + a glutaredoxin dithiol + 2 H+ => arsenous acid + a [glutaredoxin]-glutathione disulfide + H2O  (cytosol)
   Genes: c4301

arsenic detoxification (yeast)
1. arsenate reductase (RXN-982)
   arsenate + glutathione + a glutaredoxin dithiol + 2 H+ => arsenous acid + a [glutaredoxin]-glutathione disulfide + H2O  (cytosol)
   Genes: c4301

arsenic detoxification (plants)
1. arsenate reductase (RXN-982)
   arsenate + glutathione + a glutaredoxin dithiol + 2 H+ => arsenous acid + a [glutaredoxin]-glutathione disulfide + H2O  (cytosol)
   Genes: c4301

3,5-dichlorocatechol degradation
1. putative enzyme (RXN-9857)
   2-chloro-cis-dienelactone + H2O => H+ + 2-chloromaleylacetate  (cytosol)
   Genes: c3736

3-chlorocatechol degradation I (ortho)
1. putative enzyme (RXN-9868)
   trans-dienelactone + H2O => H+ + 2-maleylacetate  (cytosol)
   Genes: c3736

4,5-dichlorocatechol degradation
1. putative enzyme (RXN-9887)
   5-chloro-trans-dienelactone + H2O => 5-chloromaleylacetate + H+  (cytosol)
   Genes: c3736

3,4,6-trichlorocatechol degradation
1. putative enzyme (RXN-9890)
   2,5-dichloro-trans-dienelactone + H2O => 2,5-dichloromaleylacetate + H+  (cytosol)
   Genes: c3736

spermine and spermidine degradation I
1. spermidine N1-acetyltransferase (RXN-9939)
   acetyl-CoA + spermine => N1-acetylspermine + coenzyme A + H+  (cytosol)
   Genes: c1974
2. spermidine N1-acetyltransferase (SPERMACTRAN-RXN)
   acetyl-CoA + spermidine => N1-acetylspermidine + H+ + coenzyme A  (cytosol)
   Genes: c1974

queuosine biosynthesis III (queuosine salvage)
1. tRNA-guanine transglycosylase (RXN0-1321)
   a guanine34 in tRNA + preQ1 => a 7-aminomethyl-7-deazaguanosine34 in tRNA + guanine  (cytosol)
   Genes: c0516
2. S-adenosylmethionine:tRNA ribosyltransferase-isomerase (RXN0-1342)
   S-adenosyl-L-methionine + a 7-aminomethyl-7-deazaguanosine34 in tRNA => an epoxyqueuosine34 in tRNA + adenine + L-methionine + H+  (cytosol)
   Genes: c0515

polymyxin resistance
1. 4-amino-4-deoxy-L-arabinose transferase (RXN0-2001)
   α-D-Kdo-(2→4)-α-D-Kdo-(2→6)-lipid A (E. coli) + 4-amino-4-deoxy-α-L-arabinopyranosyl ditrans,octacis-undecaprenyl phosphate => 4'-α-L-Ara4N-α-Kdo-(2→4)-α-Kdo-(2→6)-[P4'-α-L-ara4N]-lipid A + di-trans,octa-cis-undecaprenyl phosphate  (cytosol)
   Genes: c2799
2. undecaprenyl phosphate-L-Ara4FN transferase (RXN0-3521)
   UDP-4-deoxy-4-formamido-β-L-arabinopyranose + di-trans,octa-cis-undecaprenyl phosphate => 4-deoxy-4-formamido-α-L-arabinopyranosyl ditrans,octacis-undecaprenyl phosphate + UDP  (cytosol)
   Genes: c2796

DIBOA-glucoside biosynthesis
1. tryptophan synthase (RXN0-2381)
   (1S,2R)-1-C-(indol-3-yl)glycerol 3-phosphate <=> indole + D-glyceraldehyde 3-phosphate  (cytosol)
   Genes: (c1726) or (c1725)

guanylyl molybdenum cofactor biosynthesis
1. molybdopterin-guanine dinucleotide biosynthesis protein B (RXN0-262)
   MoO2-molybdopterin cofactor + GTP + H+ => guanylyl molybdenum cofactor + diphosphate  (cytosol)
   Genes: (c4800) or (c4801)

taurine degradation IV
1. taurine dioxygenase, 2-oxoglutarate-dependent (RXN0-299)
   taurine + 2-oxoglutarate + dioxygen => H+ + sulfite + 2-aminoacetaldehyde + succinate + CO2  (cytosol)
   Genes: c0476

L-alanine biosynthesis III
1. cysteine desulfurase (tRNA sulfurtransferase), PLP-dependent (RXN0-308)
   L-cysteine + an [L-cysteine desulfurase]-L-cysteine => L-alanine + an [L-cysteine desulfurase]-S-sulfanyl-L-cysteine  (cytosol)
   Genes: c3056

tRNA-uridine 2-thiolation (mammalian mitochondria)
1. cysteine desulfurase (tRNA sulfurtransferase), PLP-dependent (RXN0-308)
   L-cysteine + an [L-cysteine desulfurase]-L-cysteine => L-alanine + an [L-cysteine desulfurase]-S-sulfanyl-L-cysteine  (cytosol)
   Genes: c3056

tRNA-uridine 2-thiolation (yeast mitochondria)
1. cysteine desulfurase (tRNA sulfurtransferase), PLP-dependent (RXN0-308)
   L-cysteine + an [L-cysteine desulfurase]-L-cysteine => L-alanine + an [L-cysteine desulfurase]-S-sulfanyl-L-cysteine  (cytosol)
   Genes: c3056

tRNA-uridine 2-thiolation (cytoplasmic)
1. cysteine desulfurase (tRNA sulfurtransferase), PLP-dependent (RXN0-308)
   L-cysteine + an [L-cysteine desulfurase]-L-cysteine => L-alanine + an [L-cysteine desulfurase]-S-sulfanyl-L-cysteine  (cytosol)
   Genes: c3056

tRNA-uridine 2-thiolation (thermophilic bacteria)
1. cysteine desulfurase (tRNA sulfurtransferase), PLP-dependent (RXN0-308)
   L-cysteine + an [L-cysteine desulfurase]-L-cysteine => L-alanine + an [L-cysteine desulfurase]-S-sulfanyl-L-cysteine  (cytosol)
   Genes: c3056

methanol oxidation to carbon dioxide
1. hydrogenase 3, Fe-S subunit (RXN0-3281)
   formate + an oxidized hydrogenase 3 => CO2 + a reduced hydrogenase 3  (cytosol)
   Genes: (c3284) or (c3280)

nitrate reduction VIII (dissimilatory)
1. molybdenum-cofactor-assembly chaperone (RXN0-3501)
   nitrate [cytosol] + 2 H+ [cytosol] + a menaquinol [cytosol] => nitrite [cytosol] + H2O [cytosol] + a menaquinone [cytosol] + 2 H+ [extracellular]
   Genes: (c1898) or (c1897) or (c1899) or (c2745) or (c1688) or (c1685) or (c1687) or (c1686) or (c1900)

hydrogen oxidation I (aerobic)
1. hydrogenase 1 (RXN0-4141)
   H2 + an oxidized unknown electron carrier <=> a reduced unknown two electron carrier  (cytosol)
   Genes: (c1113) or (c1114)

GDP-D-glycero-alpha-D-manno-heptose biosynthesis
1. D-sedoheptulose 7-phosphate isomerase (RXN0-4301)
   D-sedoheptulose 7-phosphate => D-glycero-D-manno-heptose 7-phosphate  (cytosol)
   Genes: c0372

candicidin biosynthesis
1. putative semialdehyde dehydrogenase (RXN0-5055)
   acetyl-CoA + a [carboxyl-carrier protein dimer]-N6-carboxybiotinyl-L-lysine => a [biotin carboxyl-carrier-protein dimer]-N6-biotinyl-L-lysine + malonyl-CoA  (cytosol)
   Genes: (c2861) or (c2864) or (c0223)

lipoate biosynthesis and incorporation II
1. lipoate-protein ligase A (RXN0-5098)
   a [lipoyl-carrier protein]-L-lysine + octanoate + ATP => a [lipoyl-carrier protein] N6-octanoyl-L-lysine + AMP + diphosphate + H+  (cytosol)
   Genes: c5471
2. lipoate synthase (RXN0-949)
   2 S-adenosyl-L-methionine + an [Fe-S] cluster scaffold protein carrying a [4Fe-4S]+2 cluster + 6 H+ + a [lipoyl-carrier protein] N6-octanoyl-L-lysine + 2 a reduced ferredoxin [iron-sulfur] cluster => 4 Fe2+ + 2 an oxidized ferredoxin [iron-sulfur] cluster + a [lipoyl-carrier protein]-N6-[(R)-dihydrolipoyl]-L-lysine + 2 5'-deoxyadenosine + 2 L-methionine + an [Fe-S] cluster scaffold protein + 2 S2-  (cytosol)
   Genes: c0718

cyanate degradation
1. carbonic anhydrase (RXN0-5224)
   hydrogencarbonate + H+ <=> CO2 + H2O  (cytosol)
   Genes: c0155

hydrogen to trimethylamine N-oxide electron transfer
1. hydrogen:menaquinone oxidoreductase (RXN0-5256)
   a menaquinone [cytosol] + 2 H+ [cytosol] + H2 [extracellular] <=> a menaquinol [cytosol] + 2 H+ [extracellular]
   Genes: (c3731) or (c3732) or (c3734) or (c3733)
2. Trimethylamine-N-oxide reductase (menaquinone) (RXN0-5264)
   trimethylamine N-oxide [extracellular] + H+ [extracellular] + a menaquinol [cytosol] => H2O [extracellular] + trimethylamine [extracellular] + a menaquinone [cytosol]
   Genes: (c1132) or (c1133)

glycerol-3-phosphate to cytochrome bo oxidase electron transfer
1. sn-glycerol 3-phosphate:ubiquinone oxidoreductase (RXN0-5260)
   a ubiquinone + sn-glycerol 3-phosphate => an ubiquinol + glycerone phosphate  (cytosol)
   Genes: (c2784) or (c4203) or (c2783) or (c2782)

NADH to trimethylamine N-oxide electron transfer
1. Trimethylamine-N-oxide reductase (menaquinone) (RXN0-5264)
   trimethylamine N-oxide [extracellular] + H+ [extracellular] + a menaquinol [cytosol] => H2O [extracellular] + trimethylamine [extracellular] + a menaquinone [cytosol]
   Genes: (c1132) or (c1133)

NADH to cytochrome bd oxidase electron transfer II
1. cytochrome bd-II oxidase (RXN0-5266)
   2 an ubiquinol [cytosol] + dioxygen [cytosol] + 4 H+ [cytosol] => 2 a ubiquinone [cytosol] + 4 H+ [extracellular] + 2 H2O [cytosol]
   Genes: (c1120) or (c0812) or (c3987) or (c1119) or (c0811)

succinate to cytochrome bd oxidase electron transfer
1. cytochrome bd-II oxidase (RXN0-5266)
   2 an ubiquinol [cytosol] + dioxygen [cytosol] + 4 H+ [cytosol] => 2 a ubiquinone [cytosol] + 4 H+ [extracellular] + 2 H2O [cytosol]
   Genes: (c1120) or (c0812) or (c3987) or (c1119) or (c0811)
2. fumarate reductase (anaerobic) (SUCCINATE-DEHYDROGENASE-UBIQUINONE-RXN)
   a ubiquinone + succinate => an ubiquinol + fumarate  (cytosol)
   Genes: (c5241) or (c5242) or (c0802) or (c0801)

oleate beta-oxidation (thioesterase-dependent, yeast)
1. fused 3-hydroxybutyryl-CoA epimerase and delta(3)-cis-delta(2)-trans-enoyl-CoA isomerase and enoyl-CoA hydratase; 3-hydroxyacyl-CoA dehydrogenase (RXN0-5391)
   (2E,5Z)-tetradecenoyl-CoA <=> (3E,5Z)-tetradeca-3,5-dienoyl-CoA  (cytosol)
   Genes: (c2886) or (c4793)
2. acyl-CoA thioesterase II (RXN0-5390)
   (3E,5Z)-tetradeca-3,5-dienoyl-CoA + H2O => H+ + (3E,5Z)-tetradecadienoate + coenzyme A  (cytosol)
   Genes: (c0571) or (c0815)

pseudouridine degradation
1. 23S rRNA pseudouridine synthase (RXN0-5398)
   D-ribofuranose 5-phosphate + uracil <=> pseudouridine 5'-phosphate + H2O  (cytosol)
   Genes: (c3116) or (c1355) or (c2863) or (c2720) or (c0069) or (c3922) or (c4988) or (c1734) or (c3357) or (c3312) or (c1514)

cis-zeatin biosynthesis
1. delta(2)-isopentenylpyrophosphate tRNA-adenosine transferase (RXN0-6274)
   an adenosine37 in tRNA + prenyl diphosphate => N6-(3-methylbut-2-en-1-yl)-adenosine37 in tRNA + diphosphate  (cytosol)
   Genes: c5255

glucose degradation (oxidative)
1. glucose dehydrogenase (RXN0-6373)
   a ubiquinone [cytosol] + D-glucopyranose [extracellular] => an ubiquinol [cytosol] + D-glucono-1,5-lactone [extracellular]
   Genes: (c0922) or (c0153)

alkylnitronates degradation
1. nitrite reductase (RXN0-6377)
   nitrite + 3 NAD(P)H + 5 H+ => ammonium + 3 NAD(P)+ + 2 H2O  (cytosol)
   Genes: (c4142) or (c4141)

5'-deoxyadenosine degradation II
1. 5'-methylthioadenosine/S-adenosylhomocysteine nucleosidase (RXN0-6550)
   5'-deoxyadenosine + H2O => 5-deoxy-D-ribose + adenine  (cytosol)
   Genes: c0195

methylphosphonate degradation I
1. carbon-phosphorus lyase complex (RXN0-6734)
   S-adenosyl-L-methionine + α-D-ribose-1-methylphosphonate 5-phosphate + a reduced unknown two electron carrier => 5-phospho-α-D-ribose 1,2-cyclic phosphate + methane + 5'-deoxyadenosine + H+ + L-methionine + an oxidized unknown electron carrier  (cytosol)
   Genes: (c5106) or (c5104) or (c5102) or (c5101) or (c5103) or (c5105) or (c5107)
2. phosphoribosyl 1,2-cyclic phosphodiesterase (RXN0-6710)
   5-phospho-α-D-ribose 1,2-cyclic phosphate + H2O => H+ + α-D-ribose 1,5-bisphosphate  (cytosol)
   Genes: c5098

methylphosphonate degradation II
1. carbon-phosphorus lyase complex (RXN0-6734)
   S-adenosyl-L-methionine + α-D-ribose-1-methylphosphonate 5-phosphate + a reduced unknown two electron carrier => 5-phospho-α-D-ribose 1,2-cyclic phosphate + methane + 5'-deoxyadenosine + H+ + L-methionine + an oxidized unknown electron carrier  (cytosol)
   Genes: (c5106) or (c5104) or (c5102) or (c5101) or (c5103) or (c5105) or (c5107)

chitobiose degradation
1. cryptic 6-phospho-beta-glucosidase (RXN0-7002)
   N-monoacetylchitobiose 6'-phosphate + H2O => N-acetyl-D-glucosamine 6-phosphate + D-glucosamine  (cytosol)
   Genes: (c3482) or (c2133) or (c4643) or (c1955)

proline to cytochrome bo oxidase electron transfer
1. fused DNA-binding transcriptional regulator; proline dehydrogenase; pyrroline-5-carboxylate dehydrogenase (RXN0-7008)
   a ubiquinone + L-proline => an ubiquinol + H+ + (S)-1-pyrroline-5-carboxylate  (cytosol)
   Genes: c1151

glutathione-glutaredoxin redox reactions
1. glutaredoxin 1, redox coenzyme for ribonucleotide reductase (RNR1a) (RXN0-7271)
   a protein with a disulfide bond + a glutaredoxin dithiol => a protein with reduced L-cysteine residues + an oxidized glutaredoxin  (cytosol)
   Genes: (c0982) or (c1331) or (c4433)

theophylline degradation
1. xanthine dehydrogenase (RXN0-901)
   xanthine + H2O + NAD+ <=> urate + NADH + H+  (cytosol)
   Genes: (c3444) or (c3445)

caffeine degradation III (bacteria, via demethylation)
1. xanthine dehydrogenase (RXN0-901)
   xanthine + H2O + NAD+ <=> urate + NADH + H+  (cytosol)
   Genes: (c3444) or (c3445)

lipoate biosynthesis and incorporation III (Bacillus)
1. lipoate synthase (RXN0-949)
   2 S-adenosyl-L-methionine + an [Fe-S] cluster scaffold protein carrying a [4Fe-4S]+2 cluster + 6 H+ + a [lipoyl-carrier protein] N6-octanoyl-L-lysine + 2 a reduced ferredoxin [iron-sulfur] cluster => 4 Fe2+ + 2 an oxidized ferredoxin [iron-sulfur] cluster + a [lipoyl-carrier protein]-N6-[(R)-dihydrolipoyl]-L-lysine + 2 5'-deoxyadenosine + 2 L-methionine + an [Fe-S] cluster scaffold protein + 2 S2-  (cytosol)
   Genes: c0718

lipoate biosynthesis and incorporation I
1. lipoate synthase (RXN0-949)
   2 S-adenosyl-L-methionine + an [Fe-S] cluster scaffold protein carrying a [4Fe-4S]+2 cluster + 6 H+ + a [lipoyl-carrier protein] N6-octanoyl-L-lysine + 2 a reduced ferredoxin [iron-sulfur] cluster => 4 Fe2+ + 2 an oxidized ferredoxin [iron-sulfur] cluster + a [lipoyl-carrier protein]-N6-[(R)-dihydrolipoyl]-L-lysine + 2 5'-deoxyadenosine + 2 L-methionine + an [Fe-S] cluster scaffold protein + 2 S2-  (cytosol)
   Genes: c0718

actinorhodin biosynthesis
1. putative oxidoreductase; similar to aldo/keto reductase (RXN1A0-6303)
   a 3,5,7,9,11,13,15-hepta-oxo-hexadecanoyl-[PKS-acp] + NADPH + H+ => 9-hydroxy-3,5,7,11,13,15-hexaoxohexadecanoyl-[PKS-acp] + NADP+  (cytosol)
   Genes: c2175

succinate to plastoquinol oxidase
1. fumarate reductase (anaerobic) (RXN1YI0-14)
   succinate [extracellular] + a plastoquinone [cytosol] => fumarate [extracellular] + a plastoquinol [cytosol]
   Genes: (c5241) or (c5242) or (c0802) or (c0801)

succinate to chytochrome c oxidase via cytochrome c6
1. fumarate reductase (anaerobic) (RXN1YI0-14)
   succinate [extracellular] + a plastoquinone [cytosol] => fumarate [extracellular] + a plastoquinol [cytosol]
   Genes: (c5241) or (c5242) or (c0802) or (c0801)

succinate to cytochrome c oxidase via plastocyanin
1. fumarate reductase (anaerobic) (RXN1YI0-14)
   succinate [extracellular] + a plastoquinone [cytosol] => fumarate [extracellular] + a plastoquinol [cytosol]
   Genes: (c5241) or (c5242) or (c0802) or (c0801)

leukotriene biosynthesis
1. gamma-glutamyltranspeptidase (RXN66-336)
   leukotriene-C4 + a proteinogenic amino acid => an α-(γ-L-glutamyl)-L-amino acid + leukotriene-D4  (cytosol)
   Genes: c4236

indole-3-acetate biosynthesis III (bacteria)
1. putative synthetase/amidase (RXNN-404)
   (indol-3-yl)acetamide + H2O => (indol-3-yl)acetate + ammonium  (cytosol)
   Genes: (c5274) or (c0716)

indole-3-acetate biosynthesis IV (bacteria)
1. putative synthetase/amidase (RXNN-404)
   (indol-3-yl)acetamide + H2O => (indol-3-yl)acetate + ammonium  (cytosol)
   Genes: (c5274) or (c0716)

indole-3-acetate biosynthesis II
1. putative synthetase/amidase (RXNN-404)
   (indol-3-yl)acetamide + H2O => (indol-3-yl)acetate + ammonium  (cytosol)
   Genes: (c5274) or (c0716)
2. aspartate aminotransferase, PLP-dependent (TRYPTOPHAN-AMINOTRANSFERASE-RXN)
   L-tryptophan + 2-oxoglutarate <=> (indol-3-yl)pyruvate + L-glutamate  (cytosol)
   Genes: c1070

L-methionine degradation I (to L-homocysteine)
1. methionine adenosyltransferase 1 (S-ADENMETSYN-RXN)
   ATP + H2O + L-methionine => S-adenosyl-L-methionine + phosphate + diphosphate  (cytosol)
   Genes: c3528

2'-deoxymugineic acid phytosiderophore biosynthesis
1. methionine adenosyltransferase 1 (S-ADENMETSYN-RXN)
   ATP + H2O + L-methionine => S-adenosyl-L-methionine + phosphate + diphosphate  (cytosol)
   Genes: c3528

ethylene biosynthesis I (plants)
1. methionine adenosyltransferase 1 (S-ADENMETSYN-RXN)
   ATP + H2O + L-methionine => S-adenosyl-L-methionine + phosphate + diphosphate  (cytosol)
   Genes: c3528

S-adenosyl-L-methionine biosynthesis
1. methionine adenosyltransferase 1 (S-ADENMETSYN-RXN)
   ATP + H2O + L-methionine => S-adenosyl-L-methionine + phosphate + diphosphate  (cytosol)
   Genes: c3528

spermidine biosynthesis I
1. S-adenosylmethionine decarboxylase (SAMDECARB-RXN)
   S-adenosyl-L-methionine + H+ => CO2 + S-adenosyl 3-(methylsulfanyl)propylamine  (cytosol)
   Genes: c0149
2. spermidine synthase (putrescine aminopropyltransferase) (SPERMIDINESYN-RXN)
   putrescine + S-adenosyl 3-(methylsulfanyl)propylamine <=> H+ + spermidine + S-methyl-5'-thioadenosine  (cytosol)
   Genes: c0150

spermine biosynthesis
1. S-adenosylmethionine decarboxylase (SAMDECARB-RXN)
   S-adenosyl-L-methionine + H+ => CO2 + S-adenosyl 3-(methylsulfanyl)propylamine  (cytosol)
   Genes: c0149

sedoheptulose bisphosphate bypass
1. fructose-bisphosphate aldolase, class II (SEDOBISALDOL-RXN)
   D-sedoheptulose 1,7-bisphosphate <=> glycerone phosphate + D-erythrose 4-phosphate  (cytosol)
   Genes: (c3503) or (c2623)

N-3-oxalyl-L-2,3-diaminopropanoate biosynthesis
1. serine acetyltransferase (SERINE-O-ACETTRAN-RXN)
   L-serine + acetyl-CoA => O-acetyl-L-serine + coenzyme A  (cytosol)
   Genes: c4429

D-cycloserine biosynthesis
1. serine acetyltransferase (SERINE-O-ACETTRAN-RXN)
   L-serine + acetyl-CoA => O-acetyl-L-serine + coenzyme A  (cytosol)
   Genes: c4429

D-sorbitol degradation II
1. sorbitol-6-phosphate dehydrogenase (SORB6PDEHYDROG-RXN)
   D-sorbitol 6-phosphate + NAD+ <=> keto-D-fructose 6-phosphate + NADH + H+  (cytosol)
   Genes: c3259

L-sorbose degradation
1. sorbitol-6-phosphate dehydrogenase (SORB6PDEHYDROG-RXN)
   D-sorbitol 6-phosphate + NAD+ <=> keto-D-fructose 6-phosphate + NADH + H+  (cytosol)
   Genes: c3259

pyruvate fermentation to acetate VI
1. succinyl-CoA synthetase (SUCCCOASYN-RXN)
   succinate + coenzyme A + ATP <=> succinyl-CoA + ADP + phosphate  (cytosol)
   Genes: (c0806) or (c0805)

succinate to cytochrome bo oxidase electron transfer
1. fumarate reductase (anaerobic) (SUCCINATE-DEHYDROGENASE-UBIQUINONE-RXN)
   a ubiquinone + succinate => an ubiquinol + fumarate  (cytosol)
   Genes: (c5241) or (c5242) or (c0802) or (c0801)

aerobic respiration II (cytochrome c) (yeast)
1. fumarate reductase (anaerobic) (SUCCINATE-DEHYDROGENASE-UBIQUINONE-RXN)
   a ubiquinone + succinate => an ubiquinol + fumarate  (cytosol)
   Genes: (c5241) or (c5242) or (c0802) or (c0801)

assimilatory sulfate reduction II
1. sulfate adenylyltransferase (SULFATE-ADENYLYLTRANS-RXN)
   H+ + ATP + sulfate <=> adenosine 5'-phosphosulfate + diphosphate  (cytosol)
   Genes: (c3319) or (c3318)

sulfite oxidation III
1. sulfate adenylyltransferase (SULFATE-ADENYLYLTRANS-RXN)
   H+ + ATP + sulfate <=> adenosine 5'-phosphosulfate + diphosphate  (cytosol)
   Genes: (c3319) or (c3318)

assimilatory sulfate reduction III
1. sulfate adenylyltransferase (SULFATE-ADENYLYLTRANS-RXN)
   H+ + ATP + sulfate <=> adenosine 5'-phosphosulfate + diphosphate  (cytosol)
   Genes: (c3319) or (c3318)
2. sulfite reductase (SULFITE-REDUCT-RXN)
   sulfite + 3 NADPH + 5 H+ => hydrogen sulfide + 3 H2O + 3 NADP+  (cytosol)
   Genes: (c3322) or (c3323)

lactose and galactose degradation I
1. tagatose 6-phosphate aldolase 1 (TAGAALDOL-RXN)
   D-tagatofuranose 1,6-bisphosphate => glycerone phosphate + D-glyceraldehyde 3-phosphate  (cytosol)
   Genes: (c2621 and c4018) or (c3887) or (c2620) or (c3894)

thiamine salvage I
1. thiamin kinase (THIKIN-RXN)
   thiamine + ATP => H+ + thiamine phosphate + ADP  (cytosol)
   Genes: c1379
2. thiamin-monophosphate kinase (THI-P-KIN-RXN)
   thiamine phosphate + ATP => thiamine diphosphate + ADP  (cytosol)
   Genes: c0528

thiamine diphosphate biosynthesis IV (eukaryotes)
1. thiamin phosphate synthase (thiamin phosphate pyrophosphorylase) (THI-P-SYN-RXN)
   4-methyl-5-(2-phosphooxyethyl)thiazole + 4-amino-2-methyl-5-(diphosphooxymethyl)pyrimidine + H+ => thiamine phosphate + diphosphate  (cytosol)
   Genes: c4950

acyl-CoA hydrolysis
1. acyl-CoA thioesterase II (THIOESTER-RXN)
   a 2,3,4-saturated fatty acyl CoA + H2O => a 2,3,4-saturated fatty acid + coenzyme A + H+  (cytosol)
   Genes: (c0571) or (c0615) or (c0815)

thioredoxin pathway
1. thioredoxin reductase, FAD/NAD(P)-binding (THIOREDOXIN-REDUCT-NADPH-RXN)
   an oxidized thioredoxin + NADPH + H+ => a reduced thioredoxin + NADP+  (cytosol)
   Genes: c1025

thiosulfate disproportionation IV (rhodanese)
1. thiosulfate:cyanide sulfurtransferase (rhodanese) (THIOSULFATE-SULFURTRANSFERASE-RXN)
   thiosulfate + hydrogen cyanide => 2 H+ + sulfite + thiocyanate  (cytosol)
   Genes: (c1779) or (c4202)

L-threonine degradation V
1. catabolic threonine dehydratase, PLP-dependent (THREDEHYD-RXN)
   L-threonine => ammonium + 2-oxobutanoate  (cytosol)
   Genes: (c4694) or (c3875) or (c3870)

aminopropanol phosphate biosynthesis II
1. threonine 3-dehydrogenase, NAD(P)-binding (THREODEHYD-RXN)
   L-threonine + NAD+ => L-2-amino-3-oxobutanoate + NADH + H+  (cytosol)
   Genes: c4443

L-threonine degradation III (to methylglyoxal)
1. threonine 3-dehydrogenase, NAD(P)-binding (THREODEHYD-RXN)
   L-threonine + NAD+ => L-2-amino-3-oxobutanoate + NADH + H+  (cytosol)
   Genes: c4443

glycine biosynthesis IV
1. L-allo-threonine aldolase, PLP-dependent (THREONINE-ALDOLASE-RXN)
   L-threonine <=> glycine + acetaldehyde  (cytosol)
   Genes: c1003

trehalose biosynthesis I
1. trehalose-6-phosphate synthase (TREHALOSE6PSYN-RXN)
   UDP-α-D-glucose + D-glucopyranose 6-phosphate => α,α-trehalose 6-phosphate + UDP + H+  (cytosol)
   Genes: c2310
2. trehalose-6-phosphate phosphatase, biosynthetic (TREHALOSEPHOSPHA-RXN)
   α,α-trehalose 6-phosphate + H2O => α,α-trehalose + phosphate  (cytosol)
   Genes: c2311

trehalose biosynthesis III
1. trehalose-6-phosphate phosphatase, biosynthetic (TREHALOSEPHOSPHA-RXN)
   α,α-trehalose 6-phosphate + H2O => α,α-trehalose + phosphate  (cytosol)
   Genes: c2311

L-tryptophan degradation XIII (Stickland reaction)
1. aspartate aminotransferase, PLP-dependent (TRYPTOPHAN-AMINOTRANSFERASE-RXN)
   L-tryptophan + 2-oxoglutarate <=> (indol-3-yl)pyruvate + L-glutamate  (cytosol)
   Genes: c1070

indole-3-acetate biosynthesis VI (bacteria)
1. aspartate aminotransferase, PLP-dependent (TRYPTOPHAN-AMINOTRANSFERASE-RXN)
   L-tryptophan + 2-oxoglutarate <=> (indol-3-yl)pyruvate + L-glutamate  (cytosol)
   Genes: c1070

L-tryptophan degradation IV (via indole-3-lactate)
1. aspartate aminotransferase, PLP-dependent (TRYPTOPHAN-AMINOTRANSFERASE-RXN)
   L-tryptophan + 2-oxoglutarate <=> (indol-3-yl)pyruvate + L-glutamate  (cytosol)
   Genes: c1070

L-tryptophan degradation VIII (to tryptophol)
1. aspartate aminotransferase, PLP-dependent (TRYPTOPHAN-AMINOTRANSFERASE-RXN)
   L-tryptophan + 2-oxoglutarate <=> (indol-3-yl)pyruvate + L-glutamate  (cytosol)
   Genes: c1070

L-tyrosine degradation V (Stickland reaction)
1. tyrosine aminotransferase, tyrosine-repressible, PLP-dependent (TYROSINE-AMINOTRANSFERASE-RXN)
   L-tyrosine + 2-oxoglutarate <=> 3-(4-hydroxyphenyl)pyruvate + L-glutamate  (cytosol)
   Genes: (c5031) or (c1070)

L-tyrosine degradation III
1. tyrosine aminotransferase, tyrosine-repressible, PLP-dependent (TYROSINE-AMINOTRANSFERASE-RXN)
   L-tyrosine + 2-oxoglutarate <=> 3-(4-hydroxyphenyl)pyruvate + L-glutamate  (cytosol)
   Genes: (c5031) or (c1070)

rosmarinic acid biosynthesis I
1. tyrosine aminotransferase, tyrosine-repressible, PLP-dependent (TYROSINE-AMINOTRANSFERASE-RXN)
   L-tyrosine + 2-oxoglutarate <=> 3-(4-hydroxyphenyl)pyruvate + L-glutamate  (cytosol)
   Genes: (c5031) or (c1070)

(S)-reticuline biosynthesis I
1. tyrosine aminotransferase, tyrosine-repressible, PLP-dependent (TYROSINE-AMINOTRANSFERASE-RXN)
   L-tyrosine + 2-oxoglutarate <=> 3-(4-hydroxyphenyl)pyruvate + L-glutamate  (cytosol)
   Genes: (c5031) or (c1070)

L-tyrosine degradation I
1. tyrosine aminotransferase, tyrosine-repressible, PLP-dependent (TYROSINE-AMINOTRANSFERASE-RXN)
   L-tyrosine + 2-oxoglutarate <=> 3-(4-hydroxyphenyl)pyruvate + L-glutamate  (cytosol)
   Genes: (c5031) or (c1070)

4-hydroxyphenylpyruvate biosynthesis
1. tyrosine aminotransferase, tyrosine-repressible, PLP-dependent (TYROSINE-AMINOTRANSFERASE-RXN)
   L-tyrosine + 2-oxoglutarate <=> 3-(4-hydroxyphenyl)pyruvate + L-glutamate  (cytosol)
   Genes: (c5031) or (c1070)

L-tyrosine degradation IV (to 4-methylphenol)
1. tyrosine aminotransferase, tyrosine-repressible, PLP-dependent (TYROSINE-AMINOTRANSFERASE-RXN)
   L-tyrosine + 2-oxoglutarate <=> 3-(4-hydroxyphenyl)pyruvate + L-glutamate  (cytosol)
   Genes: (c5031) or (c1070)

L-tyrosine degradation II
1. tyrosine aminotransferase, tyrosine-repressible, PLP-dependent (TYROSINE-AMINOTRANSFERASE-RXN)
   L-tyrosine + 2-oxoglutarate <=> 3-(4-hydroxyphenyl)pyruvate + L-glutamate  (cytosol)
   Genes: (c5031) or (c1070)

atromentin biosynthesis
1. tyrosine aminotransferase, tyrosine-repressible, PLP-dependent (TYROSINE-AMINOTRANSFERASE-RXN)
   L-tyrosine + 2-oxoglutarate <=> 3-(4-hydroxyphenyl)pyruvate + L-glutamate  (cytosol)
   Genes: (c5031) or (c1070)

4-hydroxybenzoate biosynthesis I (eukaryotes)
1. tyrosine aminotransferase, tyrosine-repressible, PLP-dependent (TYROSINE-AMINOTRANSFERASE-RXN)
   L-tyrosine + 2-oxoglutarate <=> 3-(4-hydroxyphenyl)pyruvate + L-glutamate  (cytosol)
   Genes: (c5031) or (c1070)

UDP-alpha-D-xylose biosynthesis
1. fused UDP-L-Ara4N formyltransferase; UDP-GlcA C-4'-decarboxylase (UDP-GLUCURONATE-DECARBOXYLASE-RXN)
   UDP-α-D-glucuronate + H+ => UDP-α-D-xylose + CO2  (cytosol)
   Genes: c2797

UDP-N-acetyl-D-galactosamine biosynthesis I
1. UDP-N-acetylglucosamine 4-epimerase (UDP-GlcNAc 4-epimerase) (UDP-N-ACETYLGLUCOSAMINE-4-EPIMERASE-RXN)
   UDP-N-acetyl-α-D-glucosamine <=> UDP-N-acetyl-α-D-galactosamine  (cytosol)
   Genes: c2560

teichuronic acid biosynthesis (B. subtilis 168)
1. UDP-N-acetylglucosamine 4-epimerase (UDP-GlcNAc 4-epimerase) (UDP-N-ACETYLGLUCOSAMINE-4-EPIMERASE-RXN)
   UDP-N-acetyl-α-D-glucosamine <=> UDP-N-acetyl-α-D-galactosamine  (cytosol)
   Genes: c2560
2. UDP-glucose 6-dehydrogenase (UGD-RXN)
   UDP-α-D-glucose + 2 NAD+ + H2O => UDP-α-D-glucuronate + 2 NADH + 3 H+  (cytosol)
   Genes: c2555

poly(glycerol phosphate) wall teichoic acid biosynthesis
1. UDP-N-acetyl glucosamine-2-epimerase (UDPGLCNACEPIM-RXN)
   UDP-N-acetyl-α-D-glucosamine <=> UDP-N-acetyl-α-D-mannosamine  (cytosol)
   Genes: c4706

Escherichia coli serotype O:1B/Salmonella enterica serotype O:42 O antigen biosynthesis
1. UDP-N-acetyl glucosamine-2-epimerase (UDPGLCNACEPIM-RXN)
   UDP-N-acetyl-α-D-glucosamine <=> UDP-N-acetyl-α-D-mannosamine  (cytosol)
   Genes: c4706

poly(ribitol phosphate) wall teichoic acid biosynthesis I (B. subtilis)
1. UDP-N-acetyl glucosamine-2-epimerase (UDPGLCNACEPIM-RXN)
   UDP-N-acetyl-α-D-glucosamine <=> UDP-N-acetyl-α-D-mannosamine  (cytosol)
   Genes: c4706

UDP-N-acetyl-alpha-D-mannosaminouronate biosynthesis
1. UDP-N-acetyl glucosamine-2-epimerase (UDPGLCNACEPIM-RXN)
   UDP-N-acetyl-α-D-glucosamine <=> UDP-N-acetyl-α-D-mannosamine  (cytosol)
   Genes: c4706
2. UDP-N-acetyl-D-mannosaminuronic acid dehydrogenase (UDPMANNACADEHYDROG-RXN)
   UDP-N-acetyl-α-D-mannosamine + 2 NAD+ + H2O => UDP-N-acetyl-α-D-mannosaminuronate + 2 NADH + 3 H+  (cytosol)
   Genes: c4707

Salmonella enterica serotype O:54 O antigen biosynthesis
1. UDP-N-acetyl glucosamine-2-epimerase (UDPGLCNACEPIM-RXN)
   UDP-N-acetyl-α-D-glucosamine <=> UDP-N-acetyl-α-D-mannosamine  (cytosol)
   Genes: c4706

poly(3-O-beta-D-glucopyranosyl-N-acetylgalactosamine 1-phosphate) wall teichoic acid biosynthesis
1. UDP-N-acetyl glucosamine-2-epimerase (UDPGLCNACEPIM-RXN)
   UDP-N-acetyl-α-D-glucosamine <=> UDP-N-acetyl-α-D-mannosamine  (cytosol)
   Genes: c4706

poly(ribitol phosphate) wall teichoic acid biosynthesis II (S. aureus)
1. UDP-N-acetyl glucosamine-2-epimerase (UDPGLCNACEPIM-RXN)
   UDP-N-acetyl-α-D-glucosamine <=> UDP-N-acetyl-α-D-mannosamine  (cytosol)
   Genes: c4706

Escherichia coli serotype O:85/Salmonella enterica serotype O:17 O antigen biosynthesis
1. UDP-N-acetyl glucosamine-2-epimerase (UDPGLCNACEPIM-RXN)
   UDP-N-acetyl-α-D-glucosamine <=> UDP-N-acetyl-α-D-mannosamine  (cytosol)
   Genes: c4706

colanic acid building blocks biosynthesis
1. putative UDP-glucose 4-epimerase (UDPGLUCEPIM-RXN)
   UDP-α-D-glucose <=> UDP-α-D-galactose  (cytosol)
   Genes: (c2560) or (c0835)

superpathway of UDP-glucose-derived O-antigen building blocks biosynthesis
1. putative UDP-glucose 4-epimerase (UDPGLUCEPIM-RXN)
   UDP-α-D-glucose <=> UDP-α-D-galactose  (cytosol)
   Genes: (c2560) or (c0835)

UDP-alpha-D-galactose biosynthesis
1. putative UDP-glucose 4-epimerase (UDPGLUCEPIM-RXN)
   UDP-α-D-glucose <=> UDP-α-D-galactose  (cytosol)
   Genes: (c2560) or (c0835)

mycolyl-arabinogalactan-peptidoglycan complex biosynthesis
1. putative UDP-glucose 4-epimerase (UDPGLUCEPIM-RXN)
   UDP-α-D-glucose <=> UDP-α-D-galactose  (cytosol)
   Genes: (c2560) or (c0835)

UDP-alpha-D-glucuronate biosynthesis (from UDP-glucose)
1. UDP-glucose 6-dehydrogenase (UGD-RXN)
   UDP-α-D-glucose + 2 NAD+ + H2O => UDP-α-D-glucuronate + 2 NADH + 3 H+  (cytosol)
   Genes: c2555

pyrimidine nucleobases salvage I
1. uracil phosphoribosyltransferase (URACIL-PRIBOSYLTRANS-RXN)
   5-phospho-α-D-ribose 1-diphosphate + uracil => diphosphate + UMP  (cytosol)
   Genes: c3015

allantoin degradation to glyoxylate II
1. ureidoglycolate hydrolase (UREIDOGLYCOLATE-HYDROLASE-RXN)
   2 H+ + H2O + (S)-ureidoglycolate => 2 ammonium + CO2 + glyoxylate  (cytosol)
   Genes: c0620

allantoin degradation to glyoxylate I
1. ureidoglycolate hydrolase (UREIDOGLYCOLATE-LYASE-RXN)
   (S)-ureidoglycolate => urea + glyoxylate  (cytosol)
   Genes: c0620

allantoin degradation to glyoxylate III
1. ureidoglycolate hydrolase (UREIDOGLYCOLATE-LYASE-RXN)
   (S)-ureidoglycolate => urea + glyoxylate  (cytosol)
   Genes: c0620

heme b biosynthesis IV (Gram-positive bacteria)
1. uroporphyrinogen decarboxylase (UROGENDECARBOX-RXN)
   uroporphyrinogen-III + 4 H+ => coproporphyrinogen III + 4 CO2  (cytosol)
   Genes: c4954

xanthine and xanthosine salvage
1. purine-nucleoside phosphorylase (XANTHOSINEPHOSPHORY-RXN)
   xanthosine + phosphate => xanthine + α-D-ribose-1-phosphate  (cytosol)
   Genes: c5468
2. guanine-hypoxanthine phosphoribosyltransferase (XANPRIBOSYLTRAN-RXN)
   xanthine + 5-phospho-α-D-ribose 1-diphosphate => XMP + diphosphate  (cytosol)
   Genes: c0384

D-xylose degradation I
1. D-xylose isomerase (XYLISOM-RXN)
   D-xylose <=> D-xylulose  (cytosol)
   Genes: c4385
2. xylulokinase (XYLULOKIN-RXN)
   D-xylulose + ATP => H+ + D-xylulose 5-phosphate + ADP  (cytosol)
   Genes: c4384

xylitol degradation
1. xylulokinase (XYLULOKIN-RXN)
   D-xylulose + ATP => H+ + D-xylulose 5-phosphate + ADP  (cytosol)
   Genes: c4384

D-arabitol degradation
1. xylulokinase (XYLULOKIN-RXN)
   D-xylulose + ATP => H+ + D-xylulose 5-phosphate + ADP  (cytosol)
   Genes: c4384